Fatty acid elongation in an organism or community that the file does not name
Subsystem of iEaed (maureencarey/paradigm), a genome-scale metabolic model of an organism or community that the file does not name. It holds 6 reactions.
The model file names no subsystems; reactions are grouped by the subsystem or pathway that their identifiers have in BiGG, VMH, KEGG or MetaCyc, so a group may be only a fragment of its pathway.

1. Fatty acyl CoA synthase  n C80CoA   lumped reaction (FAS80COA_L), EC 2.3.1.86
   Acetyl-CoA + 9 H+ + 3 Malonyl CoA + 6 NADPH => 3 CO2 + 3 CoA + 3 H2O + 6 NADP+ + Octanoyl-CoA (n-C8:0CoA)  (cytoplasm)

2. Fatty acyl CoA synthase  n C100CoA (FAS100COA), EC 2.3.1.86
   3 H+ + Malonyl CoA + 2 NADPH + Octanoyl-CoA (n-C8:0CoA) => CO2 + CoA + Decanoyl-CoA (n-C10:0CoA) + H2O + 2 NADP+  (cytoplasm)

3. Fatty acyl CoA synthase  n C120CoA (FAS120COA), EC 2.3.1.86
   Decanoyl-CoA (n-C10:0CoA) + 3 H+ + Malonyl CoA + 2 NADPH => CO2 + CoA + Dodecanoyl-CoA (n-C12:0CoA) + H2O + 2 NADP+  (cytoplasm)

4. Fatty acyl CoA synthase  n C140CoA (FAS140COA), EC 2.3.1.86
   Dodecanoyl-CoA (n-C12:0CoA) + 3 H+ + Malonyl CoA + 2 NADPH => CO2 + CoA + H2O + 2 NADP+ + Tetradecanoyl-CoA (n-C14:0CoA)  (cytoplasm)

5. Fatty acyl CoA synthase  n C160CoA (FAS160COA), EC 2.3.1.86
   3 H+ + Malonyl CoA + 2 NADPH + Tetradecanoyl-CoA (n-C14:0CoA) => CO2 + CoA + H2O + 2 NADP+ + Palmitoyl-CoA (n-C16:0CoA)  (cytoplasm)

6. Fatty acyl CoA synthase  n C180CoA (FAS180COA), EC 2.3.1.86
   3 H+ + Malonyl CoA + 2 NADPH + Palmitoyl-CoA (n-C16:0CoA) => CO2 + CoA + H2O + 2 NADP+ + Stearoyl-CoA (n-C18:0CoA)  (cytoplasm)